One subsystem of AGORA2 Salmonella enterica subsp enterica serovar Newport str CVM 19449, a genome-scale metabolic model of Salmonella enterica subsp enterica serovar Newport str CVM 19449, version 2.01: 7 reactions and 8 genes.

- alpha-L-Fucoside + H2O <-> L-fucose + alcohol in the cytosol. alpha-L-fucoside fucohydrolase, encoded by WP_000024786.1.
- CMP-N-acetyl-beta-neuraminate(2-) + alpha-N-acetylneuraminosyl-(2->3)-beta-D-galactosyl-(1->4)-beta-D-glucosylceramide(1-) <-> CMP + GD3 + H+ in the cytosol. CMP-N-acetylneuraminate:alpha-N-acetylneuraminyl-2,3-beta-D-galactoside alpha-2,8-N-acetylneuraminyltransferase, encoded by WP_000348074.1 or SEEN449_RS35130.
- alpha-N-Acetylneuraminyl-2,3-beta-D-galactosyl-R + CMP-N-acetyl-beta-neuraminate(2-) <-> alpha-N-Acetylneuraminyl-2,8-alpha-N-acetylneuraminyl-2,3-beta-D- galactosyl-R + CMP + H+ in the cytosol. CMP-N-acetylneuraminate:alpha-N-acetylneuraminyl-2,3-beta-D-galactoside alpha-2,8-N-acetylneuraminyltransferase, encoded by WP_000348074.1 or SEEN449_RS35130.
- N-acetylneuraminate + GT1b <-> GQ1 + H2O in the cytosol. Acylneuraminyl hydrolase, encoded by WP_000871555.1 or SEEN449_RS32815.
- N-acetylneuraminate + D-galactosyl-N-acylsphingosine + H+ <-> N-Acetylneuraminyl-Galactosylceramide + H2O in the cytosol. Acylneuraminyl hydrolase, encoded by WP_000871555.1 or SEEN449_RS32815.
- Dolichyl phosphate D-mannose, human liver homolog + 10 H2O <-> dolichyl phosphate(2-) + 10 H+ + 10 D-Mannose in the cytosol. Dolichyl-beta-D-mannosyl-phosphate dolichylphosphohydrolase, encoded by WP_000595624.1.
- D-Galactosyl-1,4-beta-D-glucosyl-R + UDP-D-galactose(2-) <-> D-Galactosyl-1,3-beta-D-galactosyl-1,4-beta-D-glucosyl-R + H+ + UDP in the cytosol. UDP-alpha-D-galactose:D-galactosyl-(1->4)-beta-D-glucosyl-R 3-beta-galactosyltransferase, encoded by WP_000741216.1 or SEEN449_RS30240.

Subsystem: N-glycan degradation